Glyoxylate and dicarboxylate metabolism - Saccharolobus islandicus L.D.8.5
KEGG pathway sii00630
Organism: Saccharolobus islandicus L.D.8.5 (Prokaryotes > Archaea > Thermoproteota > Saccharolobus)
Projected from a reference pathway through KEGG orthologs, so not all of it need apply to this organism.
Class: Metabolism > Carbohydrate metabolism

## Glyoxylate cycle (module M00012, complete in this genome)
1. Acetyl-CoA + Oxaloacetate <=> Citrate. Citrate + CoA <=> Acetyl-CoA + H2O + Oxaloacetate (R00351, EC 2.3.3.1). Catalysed by citrate synthase: LD85_3047.
2. Citrate <=> cis-Aconitate. Citrate <=> cis-Aconitate + H2O (R01325, EC 4.2.1.3). Catalysed by aconitate hydratase: LD85_1248.
3. cis-Aconitate <=> Isocitrate. Isocitrate <=> cis-Aconitate + H2O (R01900, EC 4.2.1.3). Catalysed by aconitate hydratase: LD85_1248.
4. Isocitrate => Glyoxylate. Isocitrate <=> Succinate + Glyoxylate (R00479, EC 4.1.3.1). Catalysed by isocitrate/methylisocitrate lyase: LD85_0644.
5. Acetyl-CoA + Glyoxylate <=> (S)-Malate. (S)-Malate + CoA <=> Acetyl-CoA + H2O + Glyoxylate (R00472, EC 2.3.3.9). Catalysed by malate synthase: LD85_0645.
6. (S)-Malate <=> Oxaloacetate. (S)-Malate + NAD+ <=> Oxaloacetate + NADH + H+ (R00342, EC 1.1.1.37). Catalysed by malate dehydrogenase: LD85_3051.

## Propanoyl-CoA metabolism, propanoyl-CoA => succinyl-CoA (module M00741, complete in this genome)
1. Propanoyl-CoA => (S)-Methylmalonyl-CoA. ATP + Propanoyl-CoA + HCO3- <=> ADP + Orthophosphate + (S)-Methylmalonyl-CoA (R01859, EC 6.4.1.3). Catalysed by acetyl-CoA/propionyl-CoA carboxylase: LD85_0260; acetyl-CoA/propionyl-CoA carboxylase: LD85_0258; biotin carboxyl carrier protein: LD85_0259.
2. (S)-Methylmalonyl-CoA => (R)-Methylmalonyl-CoA. (R)-Methylmalonyl-CoA <=> (S)-Methylmalonyl-CoA (R02765, EC 5.1.99.1). Catalysed by methylmalonyl-CoA/ethylmalonyl-CoA epimerase: LD85_0221.
3. (R)-Methylmalonyl-CoA <=> Succinyl-CoA (R00833, EC 5.4.99.2). Catalysed by methylmalonyl-CoA mutase, N-terminal domain: LD85_0220; methylmalonyl-CoA mutase, C-terminal domain: LD85_0076.

## Further reactions
Acetyl-CoA => Acetoacetyl-CoA. 2 Acetyl-CoA <=> CoA + Acetoacetyl-CoA (R00238, EC 2.3.1.9). Catalysed by acetyl-CoA C-acetyltransferase: LD85_0177, LD85_0731, LD85_0732, LD85_1029, LD85_2749, LD85_3005, LD85_1794, LD85_2935.
(R)-3-Hydroxybutanoyl-CoA => Crotonoyl-CoA. (R)-3-Hydroxybutanoyl-CoA <=> Crotonoyl-CoA + H2O (R03027, EC 4.2.1.55). Catalysed by 3-hydroxybutyryl-CoA dehydratase: LD85_1031, LD85_1194.
(2S)-Ethylmalonyl-CoA <=> (2R)-Ethylmalonyl-CoA (R09979, EC 5.1.99.1). Catalysed by methylmalonyl-CoA/ethylmalonyl-CoA epimerase: LD85_0221.
2-Phosphoglycolate => Glycolate. 2-Phosphoglycolate + H2O <=> Glycolate + Orthophosphate (R01334, EC 3.1.3.18). Catalysed by phosphoglycolate phosphatase: LD85_2295.
Glycolate + Oxygen <=> Glyoxylate + Hydrogen peroxide (R00475, EC 1.1.3.15). Catalysed by glycolate dehydrogenase FAD-linked subunit: LD85_2480, LD85_0396.
Glycine => L-Serine. 5,10-Methylenetetrahydrofolate + Glycine + H2O <=> Tetrahydrofolate + L-Serine (R00945, EC 2.1.2.1). Catalysed by glycine hydroxymethyltransferase: LD85_1791.
Glycine => Ammonia. Glycine + Tetrahydrofolate + NAD+ <=> 5,10-Methylenetetrahydrofolate + Ammonia + CO2 + NADH + H+ (R01221, EC 1.4.1.27). Catalysed by glycine cleavage system P protein (glycine dehydrogenase) subunit 1: LD85_1415; glycine cleavage system P protein (glycine dehydrogenase) subunit 2: LD85_1416; dihydrolipoyl dehydrogenase: LD85_1012, LD85_1222, LD85_3071; glycine cleavage system T protein (aminomethyltransferase): LD85_1414; glycine cleavage system H protein: LD85_1275, LD85_1413, LD85_1239.
Formate <=> CO2. Formate + NAD+ <=> H+ + CO2 + NADH (R00519, EC 1.17.1.9). Catalysed by formate dehydrogenase major subunit: LD85_1311, LD85_2784.
Glycolate => Glyoxylate. Glycolate + Acceptor <=> Glyoxylate + Reduced acceptor (R00476, EC 1.1.99.14). Catalysed by glycolate dehydrogenase FAD-linked subunit: LD85_2480, LD85_0396.
L-Glutamate => L-Glutamine. ATP + L-Glutamate + Ammonia <=> ADP + Orthophosphate + L-Glutamine (R00253, EC 6.3.1.2). Catalysed by glutamine synthetase: LD85_0237, LD85_1994, LD85_3075.
D-Glycerate => 2-Phospho-D-glycerate. D-Glycerate + ATP <=> 2-Phospho-D-glycerate + ADP (R08572, EC 2.7.1.165). Catalysed by glycerate 2-kinase: LD85_1678.
Acetate => Acetyl-CoA. ATP + Acetate + CoA <=> AMP + Diphosphate + Acetyl-CoA (R00235, EC 6.2.1.1). Catalysed by acetyl-CoA synthetase: LD85_0033, LD85_0650, LD85_0667, LD85_0753, LD85_0734, LD85_0982, LD85_1040, LD85_2759, LD85_1036.

## Compounds on the reference map, across all species
Oxygen; CO2; Ammonia; Pyruvate; Acetyl-CoA; L-Glutamate; 2-Oxoglutarate; Hydrogen peroxide; Acetate; Oxaloacetate; Glycine; Succinate; Glyoxylate; Formate; L-Glutamine; L-Serine; Succinyl-CoA; Propanoyl-CoA; Glycerone phosphate; Butanoyl-CoA; (S)-Malate; Citrate; Glycolate; Hydroxypyruvate; 3-Phospho-D-glycerate; Oxalate; D-Glycerate; Glycolaldehyde; Isocitrate; Oxalyl-CoA; Acetoacetyl-CoA; cis-Aconitate; meso-Tartaric acid; 2-Phospho-D-glycerate; (S)-Methylmalonyl-CoA; Formyl-CoA; Crotonoyl-CoA; Pentanoyl-CoA; (R,R)-Tartaric acid; Dihydroxyfumarate; 2-Phosphoglycolate; 4-Hydroxy-2-oxoglutarate; 2-Hydroxy-3-oxopropanoate; D-Ribulose 1,5-bisphosphate; (R)-Methylmalonyl-CoA; Ethylene glycol; Mesaconate; 3-Ethylmalate; 3-Oxalomalate; 3-Propylmalate; Formyl phosphate; 2-Hydroxy-3-oxoadipate; 2-Hydroxy-3-oxosuccinate; trans-2,3-Epoxysuccinate; (R)-3-Hydroxybutanoyl-CoA; L-threo-3-Methylaspartate; L-Malyl-CoA; L-erythro-3-Methylmalyl-CoA; 2-Methylfumaryl-CoA; N-Formylderivatives; (2S)-Ethylmalonyl-CoA; (2S)-Methylsuccinyl-CoA; (2R)-Ethylmalonyl-CoA; D-Ribulose 1-phosphate

## Modules complete in this genome
Glyoxylate cycle (M00012)
Propanoyl-CoA metabolism, propanoyl-CoA => succinyl-CoA (M00741)
Glycine cleavage system (M00621)

## Related pathways
Glycolysis / Gluconeogenesis; Citrate cycle (TCA cycle); Pentose phosphate pathway; Ascorbate and aldarate metabolism; Fatty acid degradation; Purine metabolism; Alanine, aspartate and glutamate metabolism; Glycine, serine and threonine metabolism; Pyruvate metabolism; Carbon fixation by Calvin cycle; Vitamin B6 metabolism; Nitrogen metabolism
